Histidine metabolism - Corynebacterium glutamicum B253
KEGG pathway cgx00340
Organism: Corynebacterium glutamicum B253 (Prokaryotes > Bacteria > Actinomycetota > Corynebacterium)
Projected from a reference pathway through KEGG orthologs, so not all of it need apply to this organism.
Class: Metabolism > Amino acid metabolism

Histidine biosynthesis, PRPP => histidine (module M00026, complete in this genome)
1. 5-Phospho-alpha-D-ribose 1-diphosphate <=> 1-(5-Phospho-D-ribosyl)-ATP. 1-(5-Phospho-D-ribosyl)-ATP + Diphosphate <=> ATP + 5-Phospho-alpha-D-ribose 1-diphosphate (R01071, EC 2.4.2.17). Catalysed by ATP phosphoribosyltransferase: SB89_07760.
2. 1-(5-Phospho-D-ribosyl)-ATP => Phosphoribosyl-AMP. 1-(5-Phospho-D-ribosyl)-ATP + H2O <=> Phosphoribosyl-AMP + Diphosphate (R04035, EC 3.6.1.31). Catalysed by phosphoribosyl-ATP pyrophosphohydrolase: hisE (SB89_07765).
3. Phosphoribosyl-AMP => 5-(5-Phospho-D-ribosylaminoformimino)-1-(5-phosphoribosyl)-imidazole-4-carboxamide. Phosphoribosyl-AMP + H2O <=> 5-(5-Phospho-D-ribosylaminoformimino)-1-(5-phosphoribosyl)-imidazole-4-carboxamide (R04037, EC 3.5.4.19). Catalysed by phosphoribosyl-AMP cyclohydrolase: SB89_09570.
4. 5-(5-Phospho-D-ribosylaminoformimino)-1-(5-phosphoribosyl)-imidazole-4-carboxamide <=> N-(5'-Phospho-D-1'-ribulosylformimino)-5-amino-1-(5''-phospho-D-ribosyl)-4-imidazolecarboxamide (R04640, EC 5.3.1.16). Catalysed by phosphoribosyl isomerase A: SB89_09585.
5. N-(5'-Phospho-D-1'-ribulosylformimino)-5-amino-1-(5''-phospho-D-ribosyl)-4-imidazolecarboxamide => D-erythro-1-(Imidazol-4-yl)glycerol 3-phosphate. N-(5'-Phospho-D-1'-ribulosylformimino)-5-amino-1-(5''-phospho-D-ribosyl)-4-imidazolecarboxamide + L-Glutamine <=> D-erythro-1-(Imidazol-4-yl)glycerol 3-phosphate + 1-(5'-Phosphoribosyl)-5-amino-4-imidazolecarboxamide + L-Glutamate (R04558, EC 4.3.2.10). Catalysed by imidazole glycerol-phosphate synthase subunit HisF: SB89_09575; imidazole glycerol-phosphate synthase subunit HisH: SB89_09590.
6. D-erythro-1-(Imidazol-4-yl)glycerol 3-phosphate => 3-(Imidazol-4-yl)-2-oxopropyl phosphate. D-erythro-1-(Imidazol-4-yl)glycerol 3-phosphate <=> 3-(Imidazol-4-yl)-2-oxopropyl phosphate + H2O (R03457, EC 4.2.1.19). Catalysed by imidazoleglycerol-phosphate dehydratase: SB89_09605.
7. 3-(Imidazol-4-yl)-2-oxopropyl phosphate <=> L-Histidinol phosphate. L-Histidinol phosphate + 2-Oxoglutarate <=> 3-(Imidazol-4-yl)-2-oxopropyl phosphate + L-Glutamate (R03243, EC 2.6.1.9). Catalysed by histidinol-phosphate aminotransferase: SB89_01170, SB89_09610.
8. L-Histidinol phosphate => L-Histidinol. L-Histidinol phosphate + H2O <=> L-Histidinol + Orthophosphate (R03013, EC 3.1.3.15). Catalysed by histidinol-phosphatase: SB89_04175.
9. L-Histidinol => L-Histidinal. L-Histidinol + NAD+ <=> L-Histidinal + NADH + H+ (R03012, EC 1.1.1.23). Catalysed by histidinol dehydrogenase: SB89_09615.
10. L-Histidinal => L-Histidine. L-Histidinal + H2O + NAD+ <=> L-Histidine + NADH + H+ (R01163, EC 1.1.1.23). Catalysed by histidinol dehydrogenase: SB89_09615.

Further reactions
* Imidazole-4-acetaldehyde => Imidazole-4-acetate. Imidazole-4-acetaldehyde + NAD+ + H2O <=> Imidazole-4-acetate + NADH + H+ (R04065, EC 1.2.1.3). Catalysed by aldehyde dehydrogenase (NAD+): SB89_12560, SB89_02965.

Modules complete in this genome
* Histidine biosynthesis, PRPP => histidine (M00026)
